# Cardiolipin Biosynthesis CL(12:0/i-14:0/i-21:0/i-21:0) (SMP0193868)

Organism: Homo sapiens
Category: Metabolite Pathway / Metabolic

## Description
Cardiolipin (CL) is an important component of the inner mitochondrial membrane where it constitutes about 20% of the total lipid composition. It is essential for the optimal function of numerous enzymes that are involved in mitochondrial energy metabolism (Wikipedia). Cardiolipin biosynthesis occurs mainly in the mitochondria, but there also exists an alternative synthesis route for CDP-diacylglycerol that takes place in the endoplasmic reticulum. This second route may supplement this pathway. All membrane-localized enzymes are coloured dark green in the image. First, dihydroxyacetone phosphate (or glycerone phosphate) from glycolysis is used by the cytosolic enzyme glycerol-3-phosphate dehydrogenase [NAD(+)] to synthesize sn-glycerol 3-phosphate. Second, the mitochondrial outer membrane enzyme glycerol-3-phosphate acyltransferase esterifies an acyl-group to the sn-1 position of sn-glycerol 3-phosphate to form 1-acyl-sn-glycerol 3-phosphate (lysophosphatidic acid or LPA). Third, the enzyme 1-acyl-sn-glycerol-3-phosphate acyltransferase converts LPA into phosphatidic acid (PA or 1,2-diacyl-sn-glycerol 3-phosphate) by esterifying an acyl-group to the sn-2 position of the glycerol backbone. PA is then transferred to the inner mitochondrial membrane to continue cardiolipin synthesis. Fourth, magnesium-dependent phosphatidate cytidylyltransferase catalyzes the conversion of PA into CDP-diacylglycerol. Fifth, CDP-diacylglycerol--glycerol-3-phosphate 3-phosphatidyltransferase synthesizes phosphatidylglycerophosphate (PGP). Sixth, phosphatidylglycerophosphatase and protein-tyrosine phosphatase dephosphorylates PGP to form phosphatidylglycerol (PG). Last, cardiolipin synthase catalyzes the synthesis of cardiolipin by transferring a phosphatidyl group from a second CDP-diacylglycerol to PG. It requires a divalent metal cation cofactor.

## Proteins
Glycerol-3-phosphate dehydrogenase [NAD(+)], cytoplasmic (GPD1, P21695); 1-Acyl-sn-glycerol-3-phosphate acyltransferase epsilon (AGPAT5, Q9NUQ2); Phosphatidate cytidylyltransferase 2 (CDS2, O95674); CDP-diacylglycerol--glycerol-3-phosphate 3-phosphatidyltransferase, mitochondrial (PGS1, Q32NB8); Phosphatidylglycerophosphatase and protein-tyrosine phosphatase 1 (PTPMT1, Q8WUK0); Cardiolipin synthase (CRLS1, Q9UJA2); Glycerol-3-phosphate acyltransferase

## Genes in the diagram
GPAM

## Metabolites
CDP-DG(i-21:0/i-21:0); Coenzyme A; Cytidine monophosphate; Cytidine triphosphate; Dihydroxyacetone phosphate; Glycerol 3-phosphate; Hydrogen Ion; Isotetradecanoyl-CoA; Lauroyl-CoA; LysoPA(12:0/0:0); NAD; NADH; PG(16:0/16:0); Phosphate; Pyrophosphate; Water

## Reactions among these elements
1. Dihydroxyacetone phosphate + NADH => Glycerol 3-phosphate + NAD; catalyst: Glycerol-3-phosphate dehydrogenase [NAD(+)], cytoplasmic (GPD1)
2. Lauroyl-CoA + Glycerol 3-phosphate => Coenzyme A + LysoPA(12:0/0:0); catalyst: Glycerol-3-phosphate acyltransferase (GPAM), glycerol-3-phosphate acyltransferase

## References
PMID 16678169, PMID 21173190, PMID 22409430, PMID 16460752, PMID 24549054, PMID 7772607, PMID 14702039, PMID 17974005